A KEGG organism pathway
Organism: Sphingomonas sinipercae (Prokaryotes > Bacteria > Alphaproteobacteria > Sphingomonas)
The steps and any description are KEGG's general ones. This genome's genes are matched to them by orthology.

[Reaction sequence 1]
1. Oxaloacetate + Acetyl-CoA => Citrate. Citrate + CoA <=> Acetyl-CoA + H2O + Oxaloacetate (R00351, EC 2.3.3.1). Catalysed by citrate synthase: G7078_05075.
2. Citrate => Isocitrate. Citrate <=> cis-Aconitate + H2O (R01325, EC 4.2.1.3). Catalysed by aconitate hydratase A / 2-methylisocitrate dehydratase: acnA (G7078_02985). Then: Isocitrate <=> cis-Aconitate + H2O (R01900, EC 4.2.1.3). Catalysed by aconitate hydratase A / 2-methylisocitrate dehydratase: acnA. Alternatively: Citrate <=> Isocitrate (R01324, EC 4.2.1.3). Catalysed by aconitate hydratase A / 2-methylisocitrate dehydratase: acnA.
3. Isocitrate => 2-Oxoglutarate. Isocitrate + NADP+ <=> Oxalosuccinate + NADPH + H+ (R01899, EC 1.1.1.42). Catalysed by isocitrate dehydrogenase: G7078_06840. Then: Oxalosuccinate <=> 2-Oxoglutarate + CO2 (R00268, EC 1.1.1.42). Catalysed by isocitrate dehydrogenase: G7078_06840. Alternatively: Isocitrate + NADP+ <=> 2-Oxoglutarate + CO2 + NADPH + H+ (R00267, EC 1.1.1.42). Catalysed by isocitrate dehydrogenase: G7078_06840.

[Reaction sequence 2 (genes listed for only part of it)]
1. Pyruvate => (S)-2-Acetolactate. (S)-2-Acetolactate + CO2 <=> 2 Pyruvate (R00226, EC 2.2.1.6). Catalysed by acetolactate synthase I/II/III large subunit: G7078_09330.
2. (S)-2-Acetolactate <=> 3-Hydroxy-3-methyl-2-oxobutanoic acid (R05071, EC 1.1.1.86). Catalysed by ketol-acid reductoisomerase: ilvC (G7078_07130).
3. 3-Hydroxy-3-methyl-2-oxobutanoic acid => (R)-2,3-Dihydroxy-3-methylbutanoate. (R)-2,3-Dihydroxy-3-methylbutanoate + NADP+ <=> 3-Hydroxy-3-methyl-2-oxobutanoic acid + NADPH + H+ (R04440, EC 1.1.1.86). Catalysed by ketol-acid reductoisomerase: ilvC.
Alternative to steps 2-3: (S)-2-Acetolactate => (R)-2,3-Dihydroxy-3-methylbutanoate. (R)-2,3-Dihydroxy-3-methylbutanoate + NADP+ <=> (S)-2-Acetolactate + NADPH + H+ (R04439, EC 1.1.1.86). Catalysed by ketol-acid reductoisomerase: ilvC.
4. (R)-2,3-Dihydroxy-3-methylbutanoate => 3-Methyl-2-oxobutanoic acid. Reaction R04441. No gene is listed for this step.
5. 3-Methyl-2-oxobutanoic acid <=> L-Valine. L-Valine + 2-Oxoglutarate <=> 3-Methyl-2-oxobutanoic acid + L-Glutamate (R01214, EC 2.6.1.42). Catalysed by branched-chain amino acid aminotransferase: G7078_07375.
6. New starting compound: 2-Oxobutanoate => (S)-2-Aceto-2-hydroxybutanoate. Pyruvate + 2-Oxobutanoate <=> (S)-2-Aceto-2-hydroxybutanoate + CO2 (R08648, EC 2.2.1.6). Catalysed by acetolactate synthase I/II/III large subunit: G7078_09330.
7. (S)-2-Aceto-2-hydroxybutanoate <=> (R)-3-Hydroxy-3-methyl-2-oxopentanoate (R05069, EC 1.1.1.86). Catalysed by ketol-acid reductoisomerase: ilvC.
8. (R)-3-Hydroxy-3-methyl-2-oxopentanoate => (R)-2,3-Dihydroxy-3-methylpentanoate. (R)-2,3-Dihydroxy-3-methylpentanoate + NADP+ <=> (R)-3-Hydroxy-3-methyl-2-oxopentanoate + NADPH + H+ (R05068, EC 1.1.1.86). Catalysed by ketol-acid reductoisomerase: ilvC.
9. (R)-2,3-Dihydroxy-3-methylpentanoate => (S)-3-Methyl-2-oxopentanoic acid. Reaction R05070. No gene is listed for this step.
10. (S)-3-Methyl-2-oxopentanoic acid <=> L-Isoleucine. L-Isoleucine + 2-Oxoglutarate <=> (S)-3-Methyl-2-oxopentanoic acid + L-Glutamate (R02199, EC 2.6.1.42). Catalysed by branched-chain amino acid aminotransferase: G7078_07375.

[Further reactions]
N-Acetyl-L-glutamate 5-semialdehyde => N-Acetylornithine. N-Acetylornithine + 2-Oxoglutarate <=> N-Acetyl-L-glutamate 5-semialdehyde + L-Glutamate (R02283, EC 2.6.1.11). Catalysed by acetylornithine/N-succinyldiaminopimelate aminotransferase: G7078_08515.
L-Aspartate => 4-Phospho-L-aspartate. ATP + L-Aspartate <=> ADP + 4-Phospho-L-aspartate (R00480, EC 2.7.2.4). Catalysed by aspartate kinase: G7078_10445.
4-Phospho-L-aspartate => L-Aspartate 4-semialdehyde. L-Aspartate 4-semialdehyde + Orthophosphate + NADP+ <=> 4-Phospho-L-aspartate + NADPH + H+ (R02291, EC 1.2.1.11). Catalysed by aspartate-semialdehyde dehydrogenase: G7078_07500.
2-Oxoglutarate => Succinyl-CoA. 2 Reduced ferredoxin + Succinyl-CoA + CO2 + 2 H+ <=> 2 Oxidized ferredoxin + 2-Oxoglutarate + CoA (R01197, EC 1.2.7.11, 1.2.7.3). Catalysed by 2-oxoglutarate/2-oxoacid ferredoxin oxidoreductase subunit alpha: G7078_08215; 2-oxoglutarate/2-oxoacid ferredoxin oxidoreductase subunit beta: G7078_08210.
2-Oxoglutarate => Succinyl-CoA. 2-Oxoglutarate + CoA + NAD+ <=> Succinyl-CoA + CO2 + NADH + H+ (R08549, EC 1.2.1.105). Catalysed by 2-oxoglutarate dehydrogenase E1 component: G7078_09785; dihydrolipoyl dehydrogenase: lpdA (G7078_04065), lpdA (G7078_09815); 2-oxoglutarate dehydrogenase E2 component (dihydrolipoamide succinyltransferase): G7078_08075, odhB (G7078_09790).
2-Oxoadipate => Glutaryl-CoA. 2-Oxoadipate + CoA + NAD+ <=> Glutaryl-CoA + CO2 + NADH + H+ (R01933, EC 1.2.1.-). Catalysed by dihydrolipoyl dehydrogenase: lpdA; 2-oxoglutarate dehydrogenase E2 component (dihydrolipoamide succinyltransferase): G7078_08075, odhB.
Pyruvate => Acetyl-CoA. Pyruvate + CoA + NAD+ <=> Acetyl-CoA + CO2 + NADH + H+ (R00209, EC 1.2.1.104). Catalysed by pyruvate dehydrogenase E1 component subunit alpha: pdhA (G7078_05985); pyruvate dehydrogenase E1 component subunit beta: G7078_05990; dihydrolipoyl dehydrogenase: lpdA; pyruvate dehydrogenase E2 component (dihydrolipoyllysine-residue acetyltransferase): G7078_04305.
Pyruvate => Acetyl-CoA. 2 Reduced ferredoxin + Acetyl-CoA + CO2 + 2 H+ <=> 2 Oxidized ferredoxin + Pyruvate + CoA (R01196, EC 1.2.7.11). Catalysed by 2-oxoglutarate/2-oxoacid ferredoxin oxidoreductase subunit alpha: G7078_08215; 2-oxoglutarate/2-oxoacid ferredoxin oxidoreductase subunit beta: G7078_08210.
3-Methyl-2-oxobutanoic acid => 2-Methylpropanoyl-CoA. 3-Methyl-2-oxobutanoic acid + CoA + NAD+ <=> 2-Methylpropanoyl-CoA + CO2 + NADH + H+ (R01210, EC 1.2.1.25). Catalysed by 2-oxoisovalerate dehydrogenase E1 component subunit alpha: G7078_00565; 2-oxoisovalerate dehydrogenase E1 component subunit beta: G7078_00570; dihydrolipoyl dehydrogenase: lpdA; 2-oxoisovalerate dehydrogenase E2 component (dihydrolipoyl transacylase): G7078_00575; 2-oxoisovalerate dehydrogenase E1 component: G7078_08080.
2-Oxobutanoate <=> (S)-2-Aminobutanoate. (S)-2-Aminobutanoate + 2-Oxoglutarate <=> 2-Oxobutanoate + L-Glutamate (R10991, EC 2.6.1.42). Catalysed by branched-chain amino acid aminotransferase: G7078_07375.
(S)-3-Methyl-2-oxopentanoic acid => (S)-2-Methylbutanoyl-CoA. (S)-3-Methyl-2-oxopentanoic acid + CoA + NAD+ <=> (S)-2-Methylbutanoyl-CoA + CO2 + NADH + H+ (R03171, EC 1.2.1.25). Catalysed by 2-oxoisovalerate dehydrogenase E1 component subunit alpha: G7078_00565; 2-oxoisovalerate dehydrogenase E1 component subunit beta: G7078_00570; dihydrolipoyl dehydrogenase: lpdA; 2-oxoisovalerate dehydrogenase E2 component (dihydrolipoyl transacylase): G7078_00575; 2-oxoisovalerate dehydrogenase E1 component: G7078_08080.
4-Methyl-2-oxopentanoate <=> L-Leucine. L-Leucine + 2-Oxoglutarate <=> 4-Methyl-2-oxopentanoate + L-Glutamate (R01090, EC 2.6.1.42). Catalysed by branched-chain amino acid aminotransferase: G7078_07375.
4-Methyl-2-oxopentanoate => 3-Methylbutanoyl-CoA. 4-Methyl-2-oxopentanoate + CoA + NAD+ <=> 3-Methylbutanoyl-CoA + CO2 + NADH + H+ (R01651, EC 1.2.1.25). Catalysed by 2-oxoisovalerate dehydrogenase E1 component subunit alpha: G7078_00565; 2-oxoisovalerate dehydrogenase E1 component subunit beta: G7078_00570; dihydrolipoyl dehydrogenase: lpdA; 2-oxoisovalerate dehydrogenase E2 component (dihydrolipoyl transacylase): G7078_00575; 2-oxoisovalerate dehydrogenase E1 component: G7078_08080.
Links 2-Oxo-5-methylthiopentanoic acid and Homomethionine. 2-Oxo-5-methylthiopentanoic acid + L-Amino acid <=> Homomethionine + 2-Oxo acid (R08622, EC 2.6.1.-). Catalysed by branched-chain amino acid aminotransferase: G7078_07375.
Links 2-Oxo-6-methylthiohexanoic acid and Dihomomethionine. 2-Oxo-6-methylthiohexanoic acid + L-Amino acid <=> Dihomomethionine + 2-Oxo acid (R08626, EC 2.6.1.-). Catalysed by branched-chain amino acid aminotransferase: G7078_07375.

This pathway is 2-Oxocarboxylic acid metabolism - Sphingomonas sinipercae.
KEGG pathway ssin01210
Class: Pathway map

[Modules complete in this genome]
Citrate cycle, first carbon oxidation, oxaloacetate => 2-oxoglutarate (M00010)
Citrate cycle, second carbon oxidation, 2-oxoglutarate => oxaloacetate (M00011)
Pyruvate oxidation, pyruvate => acetyl-CoA (M00307)
